Pathway: Biosynthesis of nucleotide sugars - Leuconostoc gelidum JB7
KEGG pathway lge01250
Organism: Leuconostoc gelidum JB7 (Prokaryotes > Bacteria > Bacilli > Leuconostoc)
Derived from the reference map by orthology, which does not show that the pathway is active here.
Class: Pathway map

UDP-MurNAc biosynthesis, Fru-6P => UDP-MurNAc (module M00995, complete in this genome):
(1) D-Fructose 6-phosphate => D-Glucosamine 6-phosphate. L-Glutamine + D-Fructose 6-phosphate <=> L-Glutamate + D-Glucosamine 6-phosphate (R00768, EC 2.6.1.16). Catalysed by glutamine---fructose-6-phosphate transaminase (isomerizing): C269_05900.
(2) D-Glucosamine 6-phosphate => alpha-D-Glucosamine 1-phosphate. alpha-D-Glucosamine 1-phosphate <=> D-Glucosamine 6-phosphate (R02060, EC 5.4.2.10). Catalysed by phosphoglucosamine mutase: glmM (C269_02905).
(3) alpha-D-Glucosamine 1-phosphate => N-Acetyl-alpha-D-glucosamine 1-phosphate. Acetyl-CoA + alpha-D-Glucosamine 1-phosphate <=> CoA + N-Acetyl-alpha-D-glucosamine 1-phosphate (R05332, EC 2.3.1.157). Catalysed by bifunctional UDP-N-acetylglucosamine pyrophosphorylase / glucosamine-1-phosphate N-acetyltransferase: C269_02505.
(4) N-Acetyl-alpha-D-glucosamine 1-phosphate => UDP-N-acetyl-alpha-D-glucosamine. UTP + N-Acetyl-alpha-D-glucosamine 1-phosphate <=> Diphosphate + UDP-N-acetyl-alpha-D-glucosamine (R00416, EC 2.7.7.23). Catalysed by bifunctional UDP-N-acetylglucosamine pyrophosphorylase / glucosamine-1-phosphate N-acetyltransferase: C269_02505.
(5) UDP-N-acetyl-alpha-D-glucosamine => UDP-N-acetyl-3-(1-carboxyvinyl)-D-glucosamine. Phosphoenolpyruvate + UDP-N-acetyl-alpha-D-glucosamine <=> UDP-N-acetyl-3-(1-carboxyvinyl)-D-glucosamine + Orthophosphate (R00660, EC 2.5.1.7). Catalysed by UDP-N-acetylglucosamine 1-carboxyvinyltransferase: C269_07210.
(6) UDP-N-acetyl-3-(1-carboxyvinyl)-D-glucosamine => UDP-N-acetylmuramate. UDP-N-acetylmuramate + NAD+ <=> UDP-N-acetyl-3-(1-carboxyvinyl)-D-glucosamine + NADH + H+ (R03191, EC 1.3.1.98). Catalysed by UDP-N-acetylmuramate dehydrogenase: murB (C269_02885). Alternatively: UDP-N-acetylmuramate + NADP+ <=> UDP-N-acetyl-3-(1-carboxyvinyl)-D-glucosamine + NADPH + H+ (R03192, EC 1.3.1.98). Catalysed by UDP-N-acetylmuramate dehydrogenase: murB.

dTDP-L-Rha biosynthesis, Glc-1P => dTDP-L-Rha (module M00793, complete in this genome):
(1) D-Glucose 1-phosphate => dTDP-glucose. dTTP + D-Glucose 1-phosphate <=> Diphosphate + dTDP-glucose (R02328, EC 2.7.7.24). Catalysed by glucose-1-phosphate thymidylyltransferase: C269_03425.
(2) dTDP-glucose => dTDP-4-oxo-6-deoxy-D-glucose. dTDP-glucose <=> dTDP-4-oxo-6-deoxy-D-glucose + H2O (R06513, EC 4.2.1.46). Catalysed by dTDP-glucose 4,6-dehydratase: C269_03435.
(3) dTDP-4-oxo-6-deoxy-D-glucose <=> dTDP-4-dehydro-beta-L-rhamnose (R06514, EC 5.1.3.13). Catalysed by dTDP-4-dehydrorhamnose 3,5-epimerase: C269_03430.
(4) dTDP-4-dehydro-beta-L-rhamnose => dTDP-L-rhamnose. dTDP-L-rhamnose + NADP+ <=> dTDP-4-dehydro-beta-L-rhamnose + NADPH + H+ (R02777, EC 1.1.1.133). Catalysed by dTDP-4-dehydrorhamnose reductase: C269_03440.

UDP-Glc biosynthesis, Glc => UDP-Glc (module M00549, complete in this genome):
(1) alpha-D-Glucose => alpha-D-Glucose 6-phosphate. ATP + alpha-D-Glucose <=> ADP + alpha-D-Glucose 6-phosphate (R01786, EC 2.7.1.2). Catalysed by glucokinase: C269_03655.
(2) alpha-D-Glucose 6-phosphate => D-Glucose 1-phosphate. D-Glucose 1-phosphate <=> alpha-D-Glucose 6-phosphate (R00959, EC 5.4.2.2). Catalysed by phosphoglucomutase: C269_03200.
(3) D-Glucose 1-phosphate => UDP-glucose. UTP + D-Glucose 1-phosphate <=> Diphosphate + UDP-glucose (R00289, EC 2.7.7.9). Catalysed by UTP--glucose-1-phosphate uridylyltransferase: C269_03175.

UDP-Gal biosynthesis, Gal => UDP-Gal (module M00554, complete in this genome):
(1) alpha-D-Galactose => alpha-D-Galactose 1-phosphate. ATP + alpha-D-Galactose <=> ADP + alpha-D-Galactose 1-phosphate (R01092, EC 2.7.1.6). Catalysed by galactokinase: C269_02755.
(2) alpha-D-Galactose 1-phosphate => UDP-alpha-D-galactose. UDP-glucose + alpha-D-Galactose 1-phosphate <=> D-Glucose 1-phosphate + UDP-alpha-D-galactose (R00955, EC 2.7.7.12). Catalysed by UDPglucose--hexose-1-phosphate uridylyltransferase: C269_02760.

UDP-Galf biosynthesis, UDP-Glc => UDP-Galf (module M01004, complete in this genome):
(1) UDP-glucose <=> UDP-alpha-D-galactose (R00291, EC 5.1.3.2). Catalysed by UDP-glucose 4-epimerase: C269_01775.
(2) UDP-alpha-D-galactose <=> UDP-alpha-D-galactofuranose (R00505, EC 5.4.99.9). Catalysed by UDP-galactopyranose mutase: C269_03680.

CMP-KDO biosynthesis, ribulose-5P => CMP-KDO (module M00063, partly present):
(1) D-Ribulose 5-phosphate => D-Arabinose 5-phosphate. D-Arabinose 5-phosphate <=> D-Ribulose 5-phosphate (R01530, EC 5.3.1.13). Catalysed by arabinose-5-phosphate isomerase: C269_04620.
(2) D-Arabinose 5-phosphate => 3-Deoxy-D-manno-octulosonate 8-phosphate. 3-Deoxy-D-manno-octulosonate 8-phosphate + Orthophosphate <=> Phosphoenolpyruvate + D-Arabinose 5-phosphate + H2O (R03254, EC 2.5.1.55). Catalysed by 2-dehydro-3-deoxyphosphooctonate aldolase (KDO 8-P synthase): C269_04625.
(3) 3-Deoxy-D-manno-octulosonate 8-phosphate => 3-Deoxy-D-manno-octulosonate. Reaction R03350. No gene is listed for this step.
(4) 3-Deoxy-D-manno-octulosonate => CMP-3-deoxy-D-manno-octulosonate. Reaction R03351. No gene is listed for this step.

Further reactions:
* D-Fructose 6-phosphate <=> D-Mannose 6-phosphate. D-Mannose 6-phosphate <=> D-Fructose 6-phosphate (R00772, EC 5.3.1.8). Catalysed by mannose-6-phosphate isomerase: C269_02020.
* alpha-D-Glucose 6-phosphate <=> D-Fructose 6-phosphate (R13199, EC 5.3.1.9). Catalysed by glucose-6-phosphate isomerase: C269_07755.
* UDP-L-arabinose <=> UDP-L-arabinofuranose (R09009, EC 5.4.99.9). Catalysed by UDP-galactopyranose mutase: C269_03680.
* D-Fructose => D-Fructose 6-phosphate. ATP + D-Fructose <=> ADP + D-Fructose 6-phosphate (R00760, EC 2.7.1.4). Catalysed by fructokinase: C269_07230.

Modules complete in this genome:
* UDP-Glc biosynthesis, Glc => UDP-Glc (M00549)
* UDP-Gal biosynthesis, Gal => UDP-Gal (M00554)
* dTDP-L-Rha biosynthesis, Glc-1P => dTDP-L-Rha (M00793)
* UDP-GlcNAc biosynthesis, prokaryotes, Fru-6P => UDP-GlcNAc (M00909)
* UDP-MurNAc biosynthesis, Fru-6P => UDP-MurNAc (M00995)
* UDP-Galf biosynthesis, UDP-Glc => UDP-Galf (M01004)
